A KEGG organism pathway
Organism: Acinetobacter baumannii SDF (Prokaryotes > Bacteria > other Gammaproteobacteria > Acinetobacter)
The steps and any description are KEGG's general ones. This genome's genes are matched to them by orthology.

[Reaction sequence 1]
1. Pyruvate => (S)-2-Acetolactate. (S)-2-Acetolactate + CO2 <=> 2 Pyruvate (R00226, EC 2.2.1.6). Catalysed by acetolactate synthase I/II/III large subunit: ilvI (ABSDF2977); acetolactate synthase I/III small subunit: ilvH (ABSDF2976).
2. (S)-2-Acetolactate <=> 3-Hydroxy-3-methyl-2-oxobutanoic acid (R05071, EC 1.1.1.86). Catalysed by ketol-acid reductoisomerase: ilvC (ABSDF2975).
3. 3-Hydroxy-3-methyl-2-oxobutanoic acid => (R)-2,3-Dihydroxy-3-methylbutanoate. (R)-2,3-Dihydroxy-3-methylbutanoate + NADP+ <=> 3-Hydroxy-3-methyl-2-oxobutanoic acid + NADPH + H+ (R04440, EC 1.1.1.86). Catalysed by ketol-acid reductoisomerase: ilvC.
Alternative to steps 2-3: (S)-2-Acetolactate => (R)-2,3-Dihydroxy-3-methylbutanoate. (R)-2,3-Dihydroxy-3-methylbutanoate + NADP+ <=> (S)-2-Acetolactate + NADPH + H+ (R04439, EC 1.1.1.86). Catalysed by ketol-acid reductoisomerase: ilvC.
4. (R)-2,3-Dihydroxy-3-methylbutanoate => 3-Methyl-2-oxobutanoic acid. (R)-2,3-Dihydroxy-3-methylbutanoate <=> 3-Methyl-2-oxobutanoic acid + H2O (R04441, EC 4.2.1.9). Catalysed by dihydroxy-acid dehydratase: ilvD (ABSDF3647).
5. 3-Methyl-2-oxobutanoic acid <=> L-Valine. L-Valine + 2-Oxoglutarate <=> 3-Methyl-2-oxobutanoic acid + L-Glutamate (R01214, EC 2.6.1.42). Catalysed by branched-chain amino acid aminotransferase: ilvE (ABSDF0525).
6. New starting compound: 2-Oxobutanoate => (S)-2-Aceto-2-hydroxybutanoate. Pyruvate + 2-Oxobutanoate <=> (S)-2-Aceto-2-hydroxybutanoate + CO2 (R08648, EC 2.2.1.6). Catalysed by acetolactate synthase I/II/III large subunit: ilvI; acetolactate synthase I/III small subunit: ilvH.
7. (S)-2-Aceto-2-hydroxybutanoate <=> (R)-3-Hydroxy-3-methyl-2-oxopentanoate (R05069, EC 1.1.1.86). Catalysed by ketol-acid reductoisomerase: ilvC.
8. (R)-3-Hydroxy-3-methyl-2-oxopentanoate => (R)-2,3-Dihydroxy-3-methylpentanoate. (R)-2,3-Dihydroxy-3-methylpentanoate + NADP+ <=> (R)-3-Hydroxy-3-methyl-2-oxopentanoate + NADPH + H+ (R05068, EC 1.1.1.86). Catalysed by ketol-acid reductoisomerase: ilvC.
9. (R)-2,3-Dihydroxy-3-methylpentanoate => (S)-3-Methyl-2-oxopentanoic acid. (R)-2,3-Dihydroxy-3-methylpentanoate <=> (S)-3-Methyl-2-oxopentanoic acid + H2O (R05070, EC 4.2.1.9). Catalysed by dihydroxy-acid dehydratase: ilvD.
10. (S)-3-Methyl-2-oxopentanoic acid <=> L-Isoleucine. L-Isoleucine + 2-Oxoglutarate <=> (S)-3-Methyl-2-oxopentanoic acid + L-Glutamate (R02199, EC 2.6.1.42). Catalysed by branched-chain amino acid aminotransferase: ilvE.

[Reaction sequence 2]
1. L-Aspartate => 4-Phospho-L-aspartate. ATP + L-Aspartate <=> ADP + 4-Phospho-L-aspartate (R00480, EC 2.7.2.4). Catalysed by aspartate kinase: lysC (ABSDF1432).
2. 4-Phospho-L-aspartate => L-Aspartate 4-semialdehyde. L-Aspartate 4-semialdehyde + Orthophosphate + NADP+ <=> 4-Phospho-L-aspartate + NADPH + H+ (R02291, EC 1.2.1.11). Catalysed by aspartate-semialdehyde dehydrogenase: asd (ABSDF3085).
3. L-Aspartate 4-semialdehyde => (2S,4S)-4-Hydroxy-2,3,4,5-tetrahydrodipicolinate. L-Aspartate 4-semialdehyde + Pyruvate <=> (2S,4S)-4-Hydroxy-2,3,4,5-tetrahydrodipicolinate + H2O (R10147, EC 4.3.3.7). Catalysed by 4-hydroxy-tetrahydrodipicolinate synthase: dapA (ABSDF3606).
4. (2S,4S)-4-Hydroxy-2,3,4,5-tetrahydrodipicolinate => 2,3,4,5-Tetrahydrodipicolinate. 2,3,4,5-Tetrahydrodipicolinate + NAD+ + H2O <=> (2S,4S)-4-Hydroxy-2,3,4,5-tetrahydrodipicolinate + NADH + H+ (R04198, EC 1.17.1.8). Catalysed by 4-hydroxy-tetrahydrodipicolinate reductase: dapB (ABSDF3633). Alternatively: 2,3,4,5-Tetrahydrodipicolinate + NADP+ + H2O <=> (2S,4S)-4-Hydroxy-2,3,4,5-tetrahydrodipicolinate + NADPH + H+ (R04199, EC 1.17.1.8). Catalysed by 4-hydroxy-tetrahydrodipicolinate reductase: dapB.
5. 2,3,4,5-Tetrahydrodipicolinate => N-Succinyl-2-L-amino-6-oxoheptanedioate. Succinyl-CoA + 2,3,4,5-Tetrahydrodipicolinate + H2O <=> CoA + N-Succinyl-2-L-amino-6-oxoheptanedioate (R04365, EC 2.3.1.117). Catalysed by 2,3,4,5-tetrahydropyridine-2,6-dicarboxylate N-succinyltransferase: dapD (ABSDF0933).
6. N-Succinyl-2-L-amino-6-oxoheptanedioate => N-Succinyl-LL-2,6-diaminoheptanedioate. N-Succinyl-LL-2,6-diaminoheptanedioate + 2-Oxoglutarate <=> N-Succinyl-2-L-amino-6-oxoheptanedioate + L-Glutamate (R04475, EC 2.6.1.17). Catalysed by acetylornithine/N-succinyldiaminopimelate aminotransferase: argD (ABSDF2088); N-succinyldiaminopimelate aminotransferase: ABSDF2175.
7. N-Succinyl-LL-2,6-diaminoheptanedioate => LL-2,6-Diaminoheptanedioate. N-Succinyl-LL-2,6-diaminoheptanedioate + H2O <=> Succinate + LL-2,6-Diaminoheptanedioate (R02734, EC 3.5.1.18). Catalysed by succinyl-diaminopimelate desuccinylase: dapE (ABSDF0647).
8. LL-2,6-Diaminoheptanedioate <=> meso-2,6-Diaminoheptanedioate (R02735, EC 5.1.1.7). Catalysed by diaminopimelate epimerase: dapF (ABSDF0851).
9. meso-2,6-Diaminoheptanedioate => L-Lysine. meso-2,6-Diaminoheptanedioate <=> L-Lysine + CO2 (R00451, EC 4.1.1.20). Catalysed by diaminopimelate decarboxylase: lysA (ABSDF0850).

[Reaction sequence 3]
1. Phosphoenolpyruvate + D-Erythrose 4-phosphate => 2-Dehydro-3-deoxy-D-arabino-heptonate 7-phosphate. Phosphoenolpyruvate + D-Erythrose 4-phosphate + H2O <=> 2-Dehydro-3-deoxy-D-arabino-heptonate 7-phosphate + Orthophosphate (R01826, EC 2.5.1.54). Catalysed by 3-deoxy-7-phosphoheptulonate synthase: aro (ABSDF1885), aro (ABSDF2046).
2. 2-Dehydro-3-deoxy-D-arabino-heptonate 7-phosphate => 3-Dehydroquinate. 2-Dehydro-3-deoxy-D-arabino-heptonate 7-phosphate <=> 3-Dehydroquinate + Orthophosphate (R03083, EC 4.2.3.4). Catalysed by 3-dehydroquinate synthase: aroB (ABSDF0302).
3. 3-Dehydroquinate => 3-Dehydroshikimate. 3-Dehydroquinate <=> 3-Dehydroshikimate + H2O (R03084, EC 4.2.1.10). Catalysed by 3-dehydroquinate dehydratase II: aroQ (ABSDF2188).
4. 3-Dehydroshikimate => Shikimate. Shikimate + NADP+ <=> 3-Dehydroshikimate + NADPH + H+ (R02413, EC 1.1.1.25). Catalysed by shikimate dehydrogenase: aroE (ABSDF0386).
5. Shikimate => Shikimate 3-phosphate. ATP + Shikimate <=> ADP + Shikimate 3-phosphate (R02412, EC 2.7.1.71). Catalysed by shikimate kinase: aroK (ABSDF0301).
6. Shikimate 3-phosphate => 5-O-(1-Carboxyvinyl)-3-phosphoshikimate. Phosphoenolpyruvate + Shikimate 3-phosphate <=> Orthophosphate + 5-O-(1-Carboxyvinyl)-3-phosphoshikimate (R03460, EC 2.5.1.19). Catalysed by cyclohexadieny/prephenate dehydrogenase / 3-phosphoshikimate 1-carboxyvinyltransferase: ABSDF1252.
7. 5-O-(1-Carboxyvinyl)-3-phosphoshikimate => Chorismate. 5-O-(1-Carboxyvinyl)-3-phosphoshikimate <=> Chorismate + Orthophosphate (R01714, EC 4.2.3.5). Catalysed by chorismate synthase: aroC (ABSDF1930).

[Reaction sequence 4 (genes listed for only part of it)]
1. 5-Phospho-alpha-D-ribose 1-diphosphate => 1-(5-Phospho-D-ribosyl)-ATP. 1-(5-Phospho-D-ribosyl)-ATP + Diphosphate <=> ATP + 5-Phospho-alpha-D-ribose 1-diphosphate (R01071, EC 2.4.2.17). Catalysed by ATP phosphoribosyltransferase: hisG (ABSDF2840); ATP phosphoribosyltransferase regulatory subunit: hisZ (ABSDF1436).
2. 1-(5-Phospho-D-ribosyl)-ATP => Phosphoribosyl-AMP. 1-(5-Phospho-D-ribosyl)-ATP + H2O <=> Phosphoribosyl-AMP + Diphosphate (R04035, EC 3.6.1.31). Catalysed by phosphoribosyl-AMP cyclohydrolase / phosphoribosyl-ATP pyrophosphohydrolase: hisIE (ABSDF3170).
3. Phosphoribosyl-AMP => 5-(5-Phospho-D-ribosylaminoformimino)-1-(5-phosphoribosyl)-imidazole-4-carboxamide. Phosphoribosyl-AMP + H2O <=> 5-(5-Phospho-D-ribosylaminoformimino)-1-(5-phosphoribosyl)-imidazole-4-carboxamide (R04037, EC 3.5.4.19). Catalysed by phosphoribosyl-AMP cyclohydrolase / phosphoribosyl-ATP pyrophosphohydrolase: hisIE.
4. 5-(5-Phospho-D-ribosylaminoformimino)-1-(5-phosphoribosyl)-imidazole-4-carboxamide <=> N-(5'-Phospho-D-1'-ribulosylformimino)-5-amino-1-(5''-phospho-D-ribosyl)-4-imidazolecarboxamide (R04640, EC 5.3.1.16). Catalysed by phosphoribosylformimino-5-aminoimidazole carboxamide ribotide isomerase: hisA (ABSDF0237).
5. N-(5'-Phospho-D-1'-ribulosylformimino)-5-amino-1-(5''-phospho-D-ribosyl)-4-imidazolecarboxamide => D-erythro-1-(Imidazol-4-yl)glycerol 3-phosphate. N-(5'-Phospho-D-1'-ribulosylformimino)-5-amino-1-(5''-phospho-D-ribosyl)-4-imidazolecarboxamide + L-Glutamine <=> D-erythro-1-(Imidazol-4-yl)glycerol 3-phosphate + 1-(5'-Phosphoribosyl)-5-amino-4-imidazolecarboxamide + L-Glutamate (R04558, EC 4.3.2.10). Catalysed by imidazole glycerol-phosphate synthase subunit HisF: hisF (ABSDF0227); imidazole glycerol-phosphate synthase subunit HisH: hisH (ABSDF0241).
6. D-erythro-1-(Imidazol-4-yl)glycerol 3-phosphate => 3-(Imidazol-4-yl)-2-oxopropyl phosphate. D-erythro-1-(Imidazol-4-yl)glycerol 3-phosphate <=> 3-(Imidazol-4-yl)-2-oxopropyl phosphate + H2O (R03457, EC 4.2.1.19). Catalysed by imidazoleglycerol-phosphate dehydratase: hisB (ABSDF0242).
7. 3-(Imidazol-4-yl)-2-oxopropyl phosphate => L-Histidinol phosphate. L-Histidinol phosphate + 2-Oxoglutarate <=> 3-(Imidazol-4-yl)-2-oxopropyl phosphate + L-Glutamate (R03243, EC 2.6.1.9). Catalysed by histidinol-phosphate aminotransferase: hisC (ABSDF2838).
8. L-Histidinol phosphate => L-Histidinol. Reaction R03013. No gene is listed for this step.
9. L-Histidinol => L-Histidinal. L-Histidinol + NAD+ <=> L-Histidinal + NADH + H+ (R03012, EC 1.1.1.23). Catalysed by histidinol dehydrogenase: hisD (ABSDF2839).
10. L-Histidinal => L-Histidine. L-Histidinal + H2O + NAD+ <=> L-Histidine + NADH + H+ (R01163, EC 1.1.1.23). Catalysed by histidinol dehydrogenase: hisD.

[Reaction sequence 5]
1. Chorismate => Anthranilate. Chorismate + Ammonia <=> Anthranilate + Pyruvate + H2O (R00985, EC 4.1.3.27). Catalysed by anthranilate synthase component I: trpE (ABSDF3336); anthranilate synthase component II: trpG (ABSDF1168), trpG (ABSDF3335). Alternatively: Chorismate + L-Glutamine <=> Anthranilate + Pyruvate + L-Glutamate (R00986, EC 4.1.3.27). Catalysed by anthranilate synthase component I: trpE; anthranilate synthase component II: trpG.
2. Anthranilate => N-(5-Phospho-D-ribosyl)anthranilate. N-(5-Phospho-D-ribosyl)anthranilate + Diphosphate <=> Anthranilate + 5-Phospho-alpha-D-ribose 1-diphosphate (R01073, EC 2.4.2.18). Catalysed by anthranilate phosphoribosyltransferase: trpD (ABSDF1163).
3. N-(5-Phospho-D-ribosyl)anthranilate <=> 1-(2-Carboxyphenylamino)-1-deoxy-D-ribulose 5-phosphate (R03509, EC 5.3.1.24). Catalysed by phosphoribosylanthranilate isomerase: trpF (ABSDF0564).
4. 1-(2-Carboxyphenylamino)-1-deoxy-D-ribulose 5-phosphate => Indoleglycerol phosphate. 1-(2-Carboxyphenylamino)-1-deoxy-D-ribulose 5-phosphate <=> Indoleglycerol phosphate + CO2 + H2O (R03508, EC 4.1.1.48). Catalysed by indole-3-glycerol phosphate synthase: trpC (ABSDF1162).
5. Indoleglycerol phosphate => L-Tryptophan. L-Serine + Indoleglycerol phosphate <=> L-Tryptophan + D-Glyceraldehyde 3-phosphate + H2O (R02722, EC 4.2.1.20). Catalysed by tryptophan synthase alpha chain: trpA (ABSDF0573); tryptophan synthase beta chain: trpB (ABSDF0565), trpB (ABSDF1927).

[Reaction sequence 6]
1. L-Aspartate => 4-Phospho-L-aspartate. Reaction R00480 (lysC), as in step 1 of reaction sequence 2.
2. 4-Phospho-L-aspartate => L-Aspartate 4-semialdehyde. Reaction R02291 (asd), as in step 2 of reaction sequence 2.
3. L-Aspartate 4-semialdehyde => L-Homoserine. L-Homoserine + NAD+ <=> L-Aspartate 4-semialdehyde + NADH + H+ (R01773, EC 1.1.1.3). Catalysed by homoserine dehydrogenase: ABSDF1940, hom (ABSDF3294). Alternatively: L-Homoserine + NADP+ <=> L-Aspartate 4-semialdehyde + NADPH + H+ (R01775, EC 1.1.1.3). Catalysed by homoserine dehydrogenase: ABSDF1940, hom.
4. L-Homoserine => O-Phospho-L-homoserine. ATP + L-Homoserine <=> ADP + O-Phospho-L-homoserine (R01771, EC 2.7.1.39). Catalysed by phosphoserine / homoserine phosphotransferase: ABSDF0688; homoserine kinase type II: ABSDF0228.
5. O-Phospho-L-homoserine => L-Threonine. O-Phospho-L-homoserine + H2O <=> L-Threonine + Orthophosphate (R01466, EC 4.2.3.1). Catalysed by threonine synthase: thrC (ABSDF3295).

[Reaction sequence 7]
1. L-Glutamate => N-Acetyl-L-glutamate. Acetyl-CoA + L-Glutamate <=> CoA + N-Acetyl-L-glutamate (R00259, EC 2.3.1.1). Catalysed by glutamate N-acetyltransferase / amino-acid N-acetyltransferase: argJ (ABSDF2808); amino-acid N-acetyltransferase: argA (ABSDF0039).
2. N-Acetyl-L-glutamate => N-Acetyl-L-glutamate 5-phosphate. ATP + N-Acetyl-L-glutamate <=> ADP + N-Acetyl-L-glutamate 5-phosphate (R02649, EC 2.7.2.8). Catalysed by acetylglutamate kinase: argB (ABSDF2548).
3. N-Acetyl-L-glutamate 5-phosphate => N-Acetyl-L-glutamate 5-semialdehyde. N-Acetyl-L-glutamate 5-semialdehyde + Orthophosphate + NADP+ <=> N-Acetyl-L-glutamate 5-phosphate + NADPH + H+ (R03443, EC 1.2.1.38). Catalysed by N-acetyl-gamma-glutamyl-phosphate reductase: argC (ABSDF2051).
4. N-Acetyl-L-glutamate 5-semialdehyde => N-Acetylornithine. N-Acetylornithine + 2-Oxoglutarate <=> N-Acetyl-L-glutamate 5-semialdehyde + L-Glutamate (R02283, EC 2.6.1.11). Catalysed by acetylornithine/N-succinyldiaminopimelate aminotransferase: argD.
5. N-Acetylornithine => L-Ornithine. N-Acetylornithine + L-Glutamate <=> L-Ornithine + N-Acetyl-L-glutamate (R02282, EC 2.3.1.35). Catalysed by glutamate N-acetyltransferase / amino-acid N-acetyltransferase: argJ.

[Reaction sequence 8]
1. D-Fructose 6-phosphate + D-Glyceraldehyde 3-phosphate <=> D-Erythrose 4-phosphate + D-Xylulose 5-phosphate (R01067, EC 2.2.1.1). Catalysed by transketolase: tkt (ABSDF2119).
2. D-Erythrose 4-phosphate + D-Fructose 6-phosphate <=> Sedoheptulose 7-phosphate + D-Glyceraldehyde 3-phosphate. Sedoheptulose 7-phosphate + D-Glyceraldehyde 3-phosphate <=> D-Erythrose 4-phosphate + D-Fructose 6-phosphate (R08575, EC 2.2.1.2). Catalysed by transaldolase: tal (ABSDF2217).
3. Sedoheptulose 7-phosphate + D-Glyceraldehyde 3-phosphate <=> D-Ribose 5-phosphate + D-Xylulose 5-phosphate (R01641, EC 2.2.1.1). Catalysed by transketolase: tkt.
4. D-Xylulose 5-phosphate <=> D-Ribulose 5-phosphate. D-Ribulose 5-phosphate <=> D-Xylulose 5-phosphate (R01529, EC 5.1.3.1). Catalysed by ribulose-phosphate 3-epimerase: rpe (ABSDF2817).
5. D-Ribulose 5-phosphate <=> D-Ribose 5-phosphate. D-Ribose 5-phosphate <=> D-Ribulose 5-phosphate (R01056, EC 5.3.1.6). Catalysed by ribose 5-phosphate isomerase A: rpiA (ABSDF2055).

[Reaction sequence 9]
1. 3-Phospho-D-glycerate <=> 3-Phosphonooxypyruvate. 3-Phospho-D-glycerate + NAD+ <=> 3-Phosphonooxypyruvate + NADH + H+ (R01513, EC 1.1.1.95). Catalysed by D-3-phosphoglycerate dehydrogenase / 2-oxoglutarate reductase: serA (ABSDF0338).
2. 3-Phosphonooxypyruvate <=> O-Phospho-L-serine. O-Phospho-L-serine + 2-Oxoglutarate <=> 3-Phosphonooxypyruvate + L-Glutamate (R04173, EC 2.6.1.52). Catalysed by phosphoserine aminotransferase: serC (ABSDF0874).
3. O-Phospho-L-serine => L-Serine. O-Phospho-L-serine + H2O <=> L-Serine + Orthophosphate (R00582, EC 3.1.3.3). Catalysed by phosphoserine phosphatase: serB (ABSDF3575); phosphoserine / homoserine phosphotransferase: ABSDF0688.

[Reaction sequence 10]
1. Chorismate <=> Prephenate (R01715, EC 5.4.99.5). Catalysed by chorismate mutase: aroQ (ABSDF1542); chorismate mutase / prephenate dehydratase: pheA (ABSDF1251).
2. Prephenate => Phenylpyruvate. Prephenate <=> Phenylpyruvate + H2O + CO2 (R01373, EC 4.2.1.51). Catalysed by chorismate mutase / prephenate dehydratase: pheA.
3. Phenylpyruvate => L-Phenylalanine. L-Phenylalanine + 2-Oxoglutarate <=> Phenylpyruvate + L-Glutamate (R00694, EC 2.6.1.1, 2.6.1.57, 2.6.1.9). Catalysed by aspartate aminotransferase: aspC (ABSDF0966); histidinol-phosphate aminotransferase: hisC; aromatic-amino-acid transaminase: tyrB (ABSDF0089).

[Reaction sequence 11]
1. Chorismate => Prephenate. Reaction R01715 (aroQ, pheA), as in step 1 of reaction sequence 10.
2. Prephenate => L-Arogenate. Oxaloacetate + L-Arogenate <=> L-Aspartate + Prephenate (R01731, EC 2.6.1.57). Catalysed by aromatic-amino-acid transaminase: tyrB.
3. L-Arogenate => L-Tyrosine. L-Arogenate + NAD+ <=> L-Tyrosine + CO2 + NADH + H+ (R00732, EC 1.3.1.43). Catalysed by cyclohexadieny/prephenate dehydrogenase / 3-phosphoshikimate 1-carboxyvinyltransferase: ABSDF1252.

[Reaction sequence 12]
1. Oxaloacetate + Acetyl-CoA => Citrate. Citrate + CoA <=> Acetyl-CoA + H2O + Oxaloacetate (R00351, EC 2.3.3.1, 2.3.3.5). Catalysed by citrate synthase: gltA (ABSDF0770); 2-methylcitrate synthase: prpC (ABSDF0092).
2. Citrate => Isocitrate. Citrate <=> cis-Aconitate + H2O (R01325, EC 4.2.1.3). Catalysed by aconitate hydratase: acnA (ABSDF2964); aconitate hydratase 2 / 2-methylisocitrate dehydratase: acnB (ABSDF1610). Then: Isocitrate <=> cis-Aconitate + H2O (R01900, EC 4.2.1.3). Catalysed by aconitate hydratase: acnA; aconitate hydratase 2 / 2-methylisocitrate dehydratase: acnB. Alternatively: Citrate <=> Isocitrate (R01324, EC 4.2.1.3). Catalysed by aconitate hydratase: acnA; aconitate hydratase 2 / 2-methylisocitrate dehydratase: acnB.
3. Isocitrate => 2-Oxoglutarate. Isocitrate + NADP+ <=> Oxalosuccinate + NADPH + H+ (R01899, EC 1.1.1.42). Catalysed by isocitrate dehydrogenase: idh (ABSDF0995). Then: Oxalosuccinate <=> 2-Oxoglutarate + CO2 (R00268, EC 1.1.1.42). Catalysed by isocitrate dehydrogenase: idh. Alternatively: Isocitrate + NADP+ <=> 2-Oxoglutarate + CO2 + NADPH + H+ (R00267, EC 1.1.1.42). Catalysed by isocitrate dehydrogenase: idh.

[Reaction sequence 13]
1. L-Glutamate => L-Glutamyl 5-phosphate. ATP + L-Glutamate <=> ADP + L-Glutamyl 5-phosphate (R00239, EC 2.7.2.11). Catalysed by glutamate 5-kinase: proB (ABSDF0980).
2. L-Glutamyl 5-phosphate => L-Glutamate 5-semialdehyde. L-Glutamate 5-semialdehyde + Orthophosphate + NADP+ <=> L-Glutamyl 5-phosphate + NADPH + H+ (R03313, EC 1.2.1.41). Catalysed by glutamate-5-semialdehyde dehydrogenase: proA (ABSDF3014).
3. L-Glutamate 5-semialdehyde => (S)-1-Pyrroline-5-carboxylate. L-Glutamate 5-semialdehyde <=> (S)-1-Pyrroline-5-carboxylate + H2O (R03314). Non-enzymatic.
4. (S)-1-Pyrroline-5-carboxylate => L-Proline. L-Proline + NADP+ <=> (S)-1-Pyrroline-5-carboxylate + NADPH + H+ (R01251, EC 1.5.1.2). Catalysed by pyrroline-5-carboxylate reductase: proC (ABSDF2899).

[Reaction sequence 14]
1. Carbamoyl phosphate + L-Ornithine => L-Citrulline. Carbamoyl phosphate + L-Ornithine <=> Orthophosphate + L-Citrulline (R01398, EC 2.1.3.3). Catalysed by ornithine carbamoyltransferase: argF (ABSDF1675).
2. L-Citrulline + L-Aspartate => N-(L-Arginino)succinate. ATP + L-Citrulline + L-Aspartate <=> AMP + Diphosphate + N-(L-Arginino)succinate (R01954, EC 6.3.4.5). Catalysed by argininosuccinate synthase: argG (ABSDF1378).
3. N-(L-Arginino)succinate => L-Arginine + Fumarate. N-(L-Arginino)succinate <=> Fumarate + L-Arginine (R01086, EC 4.3.2.1). Catalysed by argininosuccinate lyase: argH (ABSDF3271).

[Reaction sequence 15]
1. L-Serine => O-Acetyl-L-serine. L-Serine + Acetyl-CoA <=> O-Acetyl-L-serine + CoA (R00586, EC 2.3.1.30). Catalysed by serine O-acetyltransferase: cysE (ABSDF1557).
2. O-Acetyl-L-serine + Hydrogen sulfide => L-Cysteine. O-Acetyl-L-serine + Hydrogen sulfide <=> L-Cysteine + Acetate (R00897, EC 2.5.1.47). Catalysed by cysteine synthase: cysK (ABSDF0201).

[Reaction sequence 16 (genes listed for only part of it)]
1. L-Aspartate => 4-Phospho-L-aspartate. Reaction R00480 (lysC), as in step 1 of reaction sequence 2.
2. 4-Phospho-L-aspartate => L-Aspartate 4-semialdehyde. Reaction R02291 (asd), as in step 2 of reaction sequence 2.
3. L-Aspartate 4-semialdehyde => L-Homoserine. Reaction R01773 (ABSDF1940, hom), as in step 3 of reaction sequence 6. Alternatively: Reaction R01775 (ABSDF1940, hom), as in step 3 of reaction sequence 6.
4. L-Homoserine => O-Succinyl-L-homoserine. Succinyl-CoA + L-Homoserine <=> CoA + O-Succinyl-L-homoserine (R01777, EC 2.3.1.46). Catalysed by homoserine O-acetyltransferase/O-succinyltransferase: metX (ABSDF3033).
5. O-Succinyl-L-homoserine => L-Cystathionine. Reaction R03260. No gene is listed for this step.
6. From the product of step 3: L-Homoserine => O-Phospho-L-homoserine. Reaction R01771 (ABSDF0688, ABSDF0228), as in step 4 of reaction sequence 6.
7. O-Phospho-L-homoserine => L-Cystathionine. Reaction R13363. No gene is listed for this step.
8. L-Cystathionine => L-Homocysteine. L-Cystathionine + H2O <=> L-Homocysteine + Ammonia + Pyruvate (R01286, EC 4.4.1.13). Catalysed by cysteine-S-conjugate beta-lyase: ABSDF0419.
9. L-Homocysteine => L-Methionine. 5-Methyltetrahydropteroyltri-L-glutamate + L-Homocysteine <=> Tetrahydropteroyltri-L-glutamate + L-Methionine (R04405, EC 2.1.1.14). Catalysed by 5-methyltetrahydropteroyltriglutamate--homocysteine methyltransferase: metE (ABSDF2728).

[Reaction sequence 17 (genes listed for only part of it)]
1. Glycerone phosphate <=> D-Glyceraldehyde 3-phosphate. D-Glyceraldehyde 3-phosphate <=> Glycerone phosphate (R01015, EC 5.3.1.1). Catalysed by triosephosphate isomerase (TIM): tpiA (ABSDF3187).
2. D-Glyceraldehyde 3-phosphate <=> 3-Phospho-D-glyceroyl phosphate. D-Glyceraldehyde 3-phosphate + Orthophosphate + NAD+ <=> 3-Phospho-D-glyceroyl phosphate + NADH + H+ (R01061, EC 1.2.1.12). Catalysed by glyceraldehyde 3-phosphate dehydrogenase (phosphorylating): gap (ABSDF0974), epd (ABSDF1434).
3. 3-Phospho-D-glyceroyl phosphate <=> 3-Phospho-D-glycerate. ATP + 3-Phospho-D-glycerate <=> ADP + 3-Phospho-D-glyceroyl phosphate (R01512, EC 2.7.2.3). Catalysed by phosphoglycerate kinase: pgk (ABSDF1710).
4. 3-Phospho-D-glycerate <=> 2-Phospho-D-glycerate. 2-Phospho-D-glycerate <=> 3-Phospho-D-glycerate (R01518, EC 5.4.2.12). Catalysed by 2,3-bisphosphoglycerate-independent phosphoglycerate mutase: gpmI (ABSDF3305).
5. 2-Phospho-D-glycerate <=> Phosphoenolpyruvate. 2-Phospho-D-glycerate <=> Phosphoenolpyruvate + H2O (R00658, EC 4.2.1.11). Catalysed by enolase 1/2/3: eno (ABSDF2032).
6. Phosphoenolpyruvate => Pyruvate. Reaction R00200. No gene is listed for this step.

[Reaction sequence 18]
1. Chorismate => Prephenate. Reaction R01715 (aroQ, pheA), as in step 1 of reaction sequence 10.
2. Prephenate => 3-(4-Hydroxyphenyl)pyruvate. Prephenate + NAD+ <=> 3-(4-Hydroxyphenyl)pyruvate + CO2 + NADH + H+ (R01728, EC 1.3.1.12). Catalysed by cyclohexadieny/prephenate dehydrogenase / 3-phosphoshikimate 1-carboxyvinyltransferase: ABSDF1252.
3. 3-(4-Hydroxyphenyl)pyruvate => L-Tyrosine. L-Tyrosine + 2-Oxoglutarate <=> 3-(4-Hydroxyphenyl)pyruvate + L-Glutamate (R00734, EC 2.6.1.1, 2.6.1.57, 2.6.1.9). Catalysed by aspartate aminotransferase: aspC; histidinol-phosphate aminotransferase: hisC; aromatic-amino-acid transaminase: tyrB.

[Reaction sequence 19 (genes listed for only part of it)]
1. Pyruvate => (R)-2-Methylmalate. Reaction R07399. No gene is listed for this step.
2. (R)-2-Methylmalate => 2-Methylmaleate. (R)-2-Methylmalate <=> 2-Methylmaleate + H2O (R03896, EC 4.2.1.35). Catalysed by 3-isopropylmalate/(R)-2-methylmalate dehydratase large subunit: leuC (ABSDF3098); 3-isopropylmalate/(R)-2-methylmalate dehydratase small subunit: leuD (ABSDF3097).
3. 2-Methylmaleate => D-erythro-3-Methylmalate. 2-Methylmaleate + H2O <=> D-erythro-3-Methylmalate (R03898, EC 4.2.1.35). Catalysed by 3-isopropylmalate/(R)-2-methylmalate dehydratase large subunit: leuC; 3-isopropylmalate/(R)-2-methylmalate dehydratase small subunit: leuD.
4. D-erythro-3-Methylmalate => 2-Oxobutanoate. 2-Oxobutanoate + CO2 + NADH + H+ <=> D-erythro-3-Methylmalate + NAD+ (R00994, EC 1.1.1.85). Catalysed by 3-isopropylmalate dehydrogenase: leuB (ABSDF3095).

[Further reactions]
L-Threonine => 2-Oxobutanoate. L-Threonine <=> 2-Oxobutanoate + Ammonia (R00996, EC 4.3.1.19). Catalysed by threonine dehydratase: tdcB (ABSDF0671), ilvA (ABSDF2056).
L-Methionine => S-Adenosyl-L-methionine. Orthophosphate + Diphosphate + S-Adenosyl-L-methionine <=> ATP + L-Methionine + H2O (R00177, EC 2.5.1.6). Catalysed by S-adenosylmethionine synthetase: metK (ABSDF2121).
S-Adenosyl-L-homocysteine => S-Ribosyl-L-homocysteine. S-Adenosyl-L-homocysteine + H2O <=> S-Ribosyl-L-homocysteine + Adenine (R00194, EC 3.2.2.9). Catalysed by adenosylhomocysteine nucleosidase: ABSDF0030, ABSDF2683.
D-Fructose 1,6-bisphosphate <=> D-Glyceraldehyde 3-phosphate. D-Fructose 1,6-bisphosphate <=> Glycerone phosphate + D-Glyceraldehyde 3-phosphate (R01068, EC 4.1.2.13). Catalysed by fructose-bisphosphate aldolase, class II: fda (ABSDF1712).
L-Arogenate => L-Phenylalanine. L-Arogenate <=> L-Phenylalanine + H2O + CO2 (R00691, EC 4.2.1.51). Catalysed by chorismate mutase / prephenate dehydratase: pheA.
D-Ribose 5-phosphate => 5-Phospho-alpha-D-ribose 1-diphosphate. ATP + D-Ribose 5-phosphate <=> AMP + 5-Phospho-alpha-D-ribose 1-diphosphate (R01049, EC 2.7.6.1). Catalysed by ribose-phosphate pyrophosphokinase: ABSDF1961, prs (ABSDF2627).
L-Aspartate 4-semialdehyde => L-2,4-Diaminobutanoate. L-Glutamate + L-Aspartate 4-semialdehyde <=> 2-Oxoglutarate + L-2,4-Diaminobutanoate (R06977, EC 2.6.1.76). Catalysed by diaminobutyrate-2-oxoglutarate transaminase: dat (ABSDF1093.3).
3-Methyl-2-oxobutanoic acid => alpha-Isopropylmalate. alpha-Isopropylmalate + CoA <=> Acetyl-CoA + 3-Methyl-2-oxobutanoic acid + H2O (R01213, EC 2.3.3.13). Catalysed by 2-isopropylmalate synthase: leuA (ABSDF3032).
alpha-Isopropylmalate => (2R,3S)-3-Isopropylmalate. (2R,3S)-3-Isopropylmalate <=> alpha-Isopropylmalate (R10170, EC 4.2.1.33). Catalysed by 3-isopropylmalate/(R)-2-methylmalate dehydratase large subunit: leuC; 3-isopropylmalate/(R)-2-methylmalate dehydratase small subunit: leuD.
(2R,3S)-3-Isopropylmalate => 4-Methyl-2-oxopentanoate. (2R,3S)-3-Isopropylmalate + NAD+ <=> 4-Methyl-2-oxopentanoate + CO2 + NADH + H+ (R10052, EC 1.1.1.85). Catalysed by 3-isopropylmalate dehydrogenase: leuB.
L-Aspartate <=> Oxaloacetate. L-Aspartate + 2-Oxoglutarate <=> Oxaloacetate + L-Glutamate (R00355, EC 2.6.1.1). Catalysed by aspartate aminotransferase: aspC.
L-Glutamate => L-Glutamine. ATP + L-Glutamate + Ammonia <=> ADP + Orthophosphate + L-Glutamine (R00253, EC 6.3.1.2). Catalysed by glutamine synthetase: glnA (ABSDF1172).
L-Glutamine => L-Glutamate. 2 L-Glutamate + NADP+ <=> L-Glutamine + 2-Oxoglutarate + NADPH + H+ (R00114, EC 1.4.1.13). Catalysed by glutamate synthase (NADPH) large chain: gltB (ABSDF0304); glutamate synthase (NADPH) small chain: gltD (ABSDF0305).
Glycine <=> L-Serine. 5,10-Methylenetetrahydrofolate + Glycine + H2O <=> Tetrahydrofolate + L-Serine (R00945, EC 2.1.2.1). Catalysed by glycine hydroxymethyltransferase: glyA (ABSDF1459).
L-Serine => Pyruvate. L-Serine <=> Pyruvate + Ammonia (R00220, EC 4.3.1.19). Catalysed by threonine dehydratase: tdcB, ilvA.
2-Oxoglutarate <=> L-Glutamate. L-Alanine + 2-Oxoglutarate <=> Pyruvate + L-Glutamate (R00258, EC 2.6.1.2). Catalysed by alanine-synthesizing transaminase: ABSDF2181.
(S)-1-Pyrroline-5-carboxylate => L-Proline. L-Proline + NAD+ <=> (S)-1-Pyrroline-5-carboxylate + NADH + H+ (R01248, EC 1.5.1.2). Catalysed by pyrroline-5-carboxylate reductase: proC.
O-Phospho-L-serine => L-Cysteine. O-Phospho-L-serine + Hydrogen sulfide <=> L-Cysteine + Orthophosphate (R07274, EC 2.5.1.47). Catalysed by cysteine synthase: cysK.
O-Acetyl-L-serine => S-Sulfo-L-cysteine. O-Acetyl-L-serine + Thiosulfate <=> S-Sulfo-L-cysteine + Acetate (R03132, EC 2.5.1.144). Catalysed by S-sulfo-L-cysteine synthase (O-acetyl-L-serine-dependent): cysM (ABSDF2944).
L-Histidinol => L-Histidine. L-Histidinol + 2 NAD+ + H2O <=> L-Histidine + 2 NADH + 2 H+ (R01158, EC 1.1.1.23). Catalysed by histidinol dehydrogenase: hisD.
L-Leucine <=> 4-Methyl-2-oxopentanoate. L-Leucine + 2-Oxoglutarate <=> 4-Methyl-2-oxopentanoate + L-Glutamate (R01090, EC 2.6.1.42). Catalysed by branched-chain amino acid aminotransferase: ilvE.

This pathway is Biosynthesis of amino acids - Acinetobacter baumannii SDF.
KEGG pathway abm01230
Class: Pathway map

[Modules complete in this genome]
Valine/isoleucine biosynthesis, pyruvate => valine / 2-oxobutanoate => isoleucine (M00019)
Serine biosynthesis, glycerate-3P => serine (M00020)
Cysteine biosynthesis, serine => cysteine (M00021)
Shikimate pathway, phosphoenolpyruvate + erythrose-4P => chorismate (M00022)
Tryptophan biosynthesis, chorismate => tryptophan (M00023)
Phenylalanine biosynthesis, chorismate => phenylpyruvate => phenylalanine (M00024)
Histidine biosynthesis, PRPP => histidine (M00026)
Ornithine biosynthesis, glutamate => ornithine (M00028)
Tyrosine biosynthesis, chorismate => arogenate => tyrosine (M00040)
Citrate cycle, first carbon oxidation, oxaloacetate => 2-oxoglutarate (M00010)
PRPP biosynthesis, ribose-5P => PRPP (M00005)
Pentose phosphate pathway, non-oxidative phase, fructose-6P => ribose-5P (M00007)
Proline biosynthesis, glutamate => proline (M00015)
Lysine biosynthesis, succinyl-DAP pathway, aspartate => lysine (M00016)
Threonine biosynthesis, aspartate => homoserine => threonine (M00018)
Isoleucine biosynthesis, threonine => 2-oxobutanoate => isoleucine (M00570)
Leucine biosynthesis, 2-oxoisovalerate => 2-oxoisocaproate (M00432)
Arginine biosynthesis, ornithine => arginine (M00844)
